One subsystem of Akkermansia muciniphila ATCC BAA 835 (maitevs/proyecto_redes), a genome-scale metabolic model of Akkermansia muciniphila: 12 reactions and 12 genes.
The model file names no subsystems; reactions are grouped by the subsystem or pathway that their identifiers have in BiGG, VMH, KEGG or MetaCyc, so a group may be only a fragment of its pathway.

- Water + Indole-3-acetamide => Indole-3-acetate + Ammonium in the cytosol. Iad[c] amidohydrolase, encoded by 349741.23.peg.2520.
- ATP-energy + Alpha-D-ribose 5-phosphate <=> AMP + Proton + 5-Phospho-alpha-D-ribose 1-diphosphate in the cytosol. Phosphoribosylpyrophosphate Synthetase (EC 2.7.6.1), encoded by 349741.23.peg.1736.
- ATP-energy + 5-Phospho-alpha-D-ribose 1-diphosphate => Diphosphate + 1-(5-Phosphoribosyl)-ATP in the cytosol. ATP phosphoribosyltransferase (EC 2.4.2.17), encoded by 349741.23.peg.1309.
- Water + 1-(5-Phosphoribosyl)-ATP => Proton + Diphosphate + 1-(5-Phosphoribosyl)-AMP in the cytosol. Phosphoribosyl-ATP pyrophosphatase (EC 3.6.1.31), encoded by 349741.23.peg.712.
- Water + 1-(5-Phosphoribosyl)-AMP => 1-(5-Phosphoribosyl)-5-[(5-phosphoribosylamino)methylideneamino]imidazole-4-carboxamide in the cytosol. Phosphoribosyl-AMP cyclohydrolase (EC 3.5.4.19), encoded by 349741.6.692_5.peg.
- 1-(5-Phosphoribosyl)-5-[(5-phosphoribosylamino)methylideneamino]imidazole-4-carboxamide <=> 5-[(5-phospho-1-deoxyribulos-1-ylamino)methylideneamino]-1-(5-phosphoribosyl)imidazole-4-carboxamide in the cytosol. 1-(5-phosphoribosyl)-5-[(5-phosphoribosylamino)methylideneamino)imidazole-4-carboxamide isomerase (EC 5.3.1.16), encoded by 349741.6.1655_6.peg.
- L-glutamine + 5-[(5-phospho-1-deoxyribulos-1-ylamino)methylideneamino]-1-(5-phosphoribosyl)imidazole-4-carboxamide => 5-Amino-1-(5-Phospho-D-ribosyl)imidazole-4-carboxamide + D-erythro-1-(Imidazol-4-yl)glycerol 3-phosphate + L-glutamate + Proton in the cytosol. Imidazole-glycerol-3-phosphate synthase (EC 2.4.2.-, 4.1.3.-, 4.3.2.), encoded by 349741.23.peg.1741 or 349741.23.peg.869.
- D-erythro-1-(Imidazol-4-yl)glycerol 3-phosphate => Water + 3-(Imidazol-4-yl)-2-oxopropyl phosphate in the cytosol. Imidazoleglycerol-phosphate dehydratase (EC 4.2.1.19), encoded by 349741.6.1673_8.peg.
- Water + L-Histidinol phosphate => L-Histidinol + Hydrogenphosphate in the cytosol. Histidinol-phosphatase (EC 3.1.3.15), encoded by 349741.6.1617_11.peg.
- Water + L-Histidinol + 2 Nicotinamide adenine dinucleotide => 3 Proton + L-histidine + 2 Nicotinamide adenine dinucleotide - reduced in the cytosol. Histidinol dehydrogenase (EC 1.1.1.23), encoded by 349741.6.1945_15.peg.
- L-Histidinol + Nicotinamide adenine dinucleotide <=> Proton + L-Histidinal + Nicotinamide adenine dinucleotide - reduced in the cytosol. L-histidinol:NAD+ oxidoreductase, encoded by 349741.23.peg.2030.
- Water + L-Histidinal + Nicotinamide adenine dinucleotide => 2 Proton + L-histidine + Nicotinamide adenine dinucleotide - reduced in the cytosol. L-histidinal:NAD+ oxidoreductase, encoded by 349741.23.peg.2030.

Genes: 349741.23.peg.1309, 349741.6.1945_15.peg, 349741.23.peg.1741, 349741.23.peg.869, 349741.6.1673_8.peg, 349741.6.692_5.peg, 349741.23.peg.712, 349741.6.1655_6.peg, 349741.23.peg.2520, 349741.23.peg.1736, 349741.6.1617_11.peg, 349741.23.peg.2030

Subsystem: Histidine metabolism